Eggerthella_lenta_DSM11863 (turnbaughlab/2022_Elenta_metabolicReconstructions), a genome-scale metabolic model of Eggerthella lenta: subsystems with one or two reactions

Zeatin biosynthesis
1. 2-Isopentenyl-diphosphate:ATP delta2-isopentenyltransferase (2IPDPIPT)
   ATP + Dimethylallyl diphosphate + H+ <-> Isopentenyladenosine-5-triphosphate + Diphosphate  (cytosol)
   Genes: Eggerthella_lenta_DSM11863.CDS.2425_CDS or Eggerthella_lenta_DSM11863.CDS.2425
2. 2-Isopentenyl-diphosphate:ADP delta2-isopentenyltransferase (IPDPIPT)
   ADP + Dimethylallyl diphosphate + H+ <-> Isopnetenyladenosine-5-diphosphate + Diphosphate  (cytosol)
   Genes: Eggerthella_lenta_DSM11863.CDS.2425 or Eggerthella_lenta_DSM11863.CDS.2425_CDS

Carbon fixation pathways in prokaryotes
1. 3-Hydroxypropionyl-CoA hydro-lyase (3HPCOAHL)
   3-hydroxypropanoyl-CoA(4-) <-> H2O + acryloyl-CoA(4-)  (cytosol)
   Genes: Eggerthella_lenta_DSM11863.CDS.1755_CDS or Eggerthella_lenta_DSM11863.CDS.2410_CDS or Eggerthella_lenta_DSM11863.CDS.2410 or Eggerthella_lenta_DSM11863.CDS.1755

Plant polysaccharide degradation
1. UDP-apiose:apigenin 7-O-beta-D-glucoside 2-O-beta-D-apiofuranosyltransferase (ABGAFT)
   Apigenin 7-O-beta-D-glucoside + UDP-apiose <-> Apigenin 7-O-[beta-D-apiosyl-(1->2)-beta-D-glucoside] + H+ + UDP  (cytosol)
   Genes: Eggerthella_lenta_DSM11863.CDS.2183_CDS or Eggerthella_lenta_DSM11863.CDS.2183

Butanoate metabolism
1. acyl-CoA dehydrogenase (butanoyl-CoA) (ACOAD1), EC 1.3.1.44, 1.3.1.9, 1.3.99.2
   crotonoyl-CoA(4-) + H+ + NADH <-> Butanoyl-CoA + NAD+  (cytosol)
   Genes: Eggerthella_lenta_DSM11863.CDS.1741 or Eggerthella_lenta_DSM11863.CDS.1741_CDS

Aminobenzoate degradation
1. Aryl dialkyl phosphate hydrolase (ADAPH)
   Aryl dialkyl phosphate + H2O <-> Dialkyl phosphate + H+ + Phenol  (cytosol)
   Genes: Eggerthella_lenta_DSM11863.CDS.1119_CDS or Eggerthella_lenta_DSM11863.CDS.1119
2. Acylamide aminohydrolase (BZAMAH)
   Benzamide + H2O -> benzoate + Ammonium  (cytosol)
   Genes: Eggerthella_lenta_DSM11863.CDS.2002_CDS or Eggerthella_lenta_DSM11863.CDS.2002

Phosphonate and phosphinate metabolism
1. 2 aminoethylphosphonate pyruvate transaminase (AEPPT)
   (2-Aminoethyl)phosphonate + pyruvate -> L-alanine + Phosphonoacetaldehyde  (cytosol)
   Genes: Eggerthella_lenta_DSM11863.CDS.1118_CDS or Eggerthella_lenta_DSM11863.CDS.1118

Tetrahydrobiopterin metabolism
1. Sepiapterin aminohydrolase (APTRNAH)
   H2O + H+ + Sepiapterin <-> Ammonium + Xanthopterin-B2  (cytosol)
   Genes: Eggerthella_lenta_DSM11863.CDS.86 or Eggerthella_lenta_DSM11863.CDS.86_CDS
2. GTP Cyclohydrolase I (GTPCI), EC 3.5.4.16
   GTP + H2O -> 7,8-dihydroneopterin 3-triphosphate(4-) + Formate + H+  (cytosol)
   Genes: Eggerthella_lenta_DSM11863.CDS.3279_CDS or Eggerthella_lenta_DSM11863.CDS.3279

Biotin metabolism
1. biotin-carboxyl-carrier-protein:carbon-dioxide ligase (ADP-forming) (BTNCLi)
   Holocarboxylase (biotin covalent bound to Lys residue of apoC) + ATP + Bicarbonate -> ADP + Carboxybiotin-carboxyl-carrier protein + H+ + phosphate  (cytosol)
   Genes: (Eggerthella_lenta_DSM11863.CDS.1445 or Eggerthella_lenta_DSM11863.CDS.1445_CDS) and (Eggerthella_lenta_DSM11863.CDS.3146 or Eggerthella_lenta_DSM11863.CDS.3146_CDS) and (Eggerthella_lenta_DSM11863.CDS.2362 or Eggerthella_lenta_DSM11863.CDS.3147_CDS or Eggerthella_lenta_DSM11863.CDS.2362_CDS or Eggerthella_lenta_DSM11863.CDS.3147) and unknown gene

Atrazine degradation
1. biuret amidohydrolase (BUAMDH)
   Biuret + H2O <-> Allophanate + Ammonium  (cytosol)
   Genes: Eggerthella_lenta_DSM11863.CDS.297 or Eggerthella_lenta_DSM11863.CDS.1044 or Eggerthella_lenta_DSM11863.CDS.1035 or Eggerthella_lenta_DSM11863.CDS.1044_CDS or Eggerthella_lenta_DSM11863.CDS.297_CDS or Eggerthella_lenta_DSM11863.CDS.1035_CDS
2. Biuret amidohydrolase (BURTADH)
   Biuret + H2O + H+ <-> CO2 + Ammonium + Urea  (cytosol)
   Genes: Eggerthella_lenta_DSM11863.CDS.1035_CDS or Eggerthella_lenta_DSM11863.CDS.297_CDS or Eggerthella_lenta_DSM11863.CDS.1044_CDS or Eggerthella_lenta_DSM11863.CDS.1044 or Eggerthella_lenta_DSM11863.CDS.1035 or Eggerthella_lenta_DSM11863.CDS.297

Benzoate degradation
1. 4-carboxymuconolactone decarboxylase (CMLDC), EC 4.1.1.44
   2-Carboxy-2,5-dihydro-5-oxofuran-2-acetate + H+ -> 5-Oxo-4,5-dihydrofuran-2-acetate + CO2  (cytosol)
   Genes: Eggerthella_lenta_DSM11863.CDS.3153 or Eggerthella_lenta_DSM11863.CDS.3153_CDS or Eggerthella_lenta_DSM11863.CDS.843_CDS or Eggerthella_lenta_DSM11863.CDS.843

Drug metabolism
1. Digitoxin reduction (DIHYDRO_DIGITOXINc)
   Digitoxin + H+ + NADH <-> 20,22-Dihydrodigitoxin + NAD+  (cytosol)
   Genes: cgr2
2. Digitoxin reduction (DIHYDRO_DIGOXINc)
   Digoxin + 2 H+ + NADH <-> Dihydrodigoxin + NAD+  (cytosol)
   Genes: cgr2

Squalene and cholesterol synthesis
1. (2E,6E)-farnesyl-diphosphate diphosphate-lyase(alpha-farnesene-forming) (FDPDPL)
   Farnesyl diphosphate <-> alpha-Farnesene + Diphosphate  (cytosol)
   Genes: Eggerthella_lenta_DSM11863.CDS.2371 or Eggerthella_lenta_DSM11863.CDS.2371_CDS

Ascorbate and aldarate metabolism
1. galactarate dehydratase (GALCTD), EC 4.2.1.42
   D-Galactarate -> 5-Dehydro-4-deoxy-D-glucarate + H2O  (cytosol)
   Genes: Eggerthella_lenta_DSM11863.CDS.1468 or Eggerthella_lenta_DSM11863.CDS.1468_CDS

Galactose metabolism
1. UTP-Glucose-1-Phosphate Uridylyltransferase (GALU)
   D-Glucose 1-phosphate + H+ + UTP <-> Diphosphate + UDPglucose  (cytosol)
   Genes: Eggerthella_lenta_DSM11863.CDS.2525 or Eggerthella_lenta_DSM11863.CDS.2525_CDS
2. UDPglucose 4-Epimerase (UDPG4E), EC 5.1.3.2
   UDPglucose <-> UDP-D-galactose(2-)  (cytosol)
   Genes: Eggerthella_lenta_DSM11863.CDS.2025 or Eggerthella_lenta_DSM11863.CDS.3305 or Eggerthella_lenta_DSM11863.CDS.2025_CDS or Eggerthella_lenta_DSM11863.CDS.3305_CDS

tRNA Charging
1. glutamyl-tRNA reductase (GLUTRR), EC 1.2.1.70
   L-Glutamyl-tRNA(Glu) + H+ + NADPH -> L-Glutamate 1-semialdehyde + NADP+ + tRNA (Glu)  (cytosol)
   Genes: Eggerthella_lenta_DSM11863.CDS.256_CDS or Eggerthella_lenta_DSM11863.CDS.256
2. Glutamyl-tRNA synthetase (GLUTRS), EC 6.1.1, 6.1.1.17, 6.1.1.24
   ATP + L-glutamate + tRNA (Glu) -> AMP + L-Glutamyl-tRNA(Glu) + Diphosphate  (cytosol)
   Genes: Eggerthella_lenta_DSM11863.CDS.817_CDS or Eggerthella_lenta_DSM11863.CDS.817

Geraniol degradation
1. geranial:NAD+ oxidoreductase (GRNLOR)
   H2O + NAD+ + trans-Citral <-> Geranic acid + 2 H+ + NADH  (cytosol)
   Genes: Eggerthella_lenta_DSM11863.CDS.1428_CDS or Eggerthella_lenta_DSM11863.CDS.1428

Arachidonic acid metabolism
1. Glutathione Peroxidase (HMR_0960)
   5(S)-HPETE(1-) + 2 Reduced glutathione -> 5(S)-HETE + Oxidized glutathione + H2O  (cytosol)
   Genes: Eggerthella_lenta_DSM11863.CDS.1451 or Eggerthella_lenta_DSM11863.CDS.1451_CDS

Naphthalene degradation
1. (3E)-4-(2-hydroxyphenyl)-2-oxobut-3-enoate hydro-lyase (HPOBHL)
   pyruvate + Salicylaldehyde <-> H2O + trans-O-Hydroxybenzylidenepyruvate  (cytosol)
   Genes: Eggerthella_lenta_DSM11863.CDS.1193_CDS or Eggerthella_lenta_DSM11863.CDS.1193

Inositol phosphate metabolism
1. inositol 2 dehydrogenase (INS2D), EC 1.1.1.18
   myo-inositol + NAD+ -> 2-Inosose + H+ + NADH  (cytosol)
   Genes: Eggerthella_lenta_DSM11863.CDS.3312 or Eggerthella_lenta_DSM11863.CDS.3312_CDS
2. myo-Inositol-hexakisphosphate 6-phosphohydrolase (MINOHPPH)
   H2O + myo-inositol hexakisphosphate(12-) <-> myo-inositol 1,3,4,5,6-pentakisphosphate(10-) + phosphate  (cytosol)
   Genes: Eggerthella_lenta_DSM11863.CDS.3339_CDS or Eggerthella_lenta_DSM11863.CDS.782_CDS or Eggerthella_lenta_DSM11863.CDS.3339 or Eggerthella_lenta_DSM11863.CDS.782

Histone phosphorylation
1. [Protein]-L-serine epimerase (LSERE)
   Protein serine <-> [Protein]-D-serine  (cytosol)
   Genes: Eggerthella_lenta_DSM11863.CDS.1581_CDS or Eggerthella_lenta_DSM11863.CDS.1581
2. ATP:protein-L-histidine N(pi)-phosphotransferase (PHPT)
   ATP + Protein histidine <-> ADP + H+ + Protein N-pros-phosphohistidine  (cytosol)
   Genes: Eggerthella_lenta_DSM11863.CDS.280 or Eggerthella_lenta_DSM11863.CDS.280_CDS

Limonene and pinene degradation
1. cis-2-Methyl-5-isopropylhexa-2,5-dienal dehydrogenase (MIPHDDH)
   cis-2-Methyl-5-isopropylhexa-2,5-dienal + H2O + NAD+ <-> cis-2-Methyl-5-isopropylhexa-2,5-dienoic acid + 2 H+ + NADH  (cytosol)
   Genes: Eggerthella_lenta_DSM11863.CDS.1428 or Eggerthella_lenta_DSM11863.CDS.1428_CDS
2. trans-2-Methyl-5-isopropylhexa-2,5-dienal dehydrogenase (TMIPHDH)
   H2O + NAD+ + trans-2-Methyl-5-isopropylhexa-2,5-dienal <-> 2 H+ + NADH + trans-2-Methyl-5-isopropylhexa-2,5-dienoic acid  (cytosol)
   Genes: Eggerthella_lenta_DSM11863.CDS.1428 or Eggerthella_lenta_DSM11863.CDS.1428_CDS

beta-alanine metabolism
1. N-Acetyl-beta-alanine amidohydrolase (NABALAAH)
   H2O + N-Acetyl-beta-alanine <-> acetate + beta-alanine  (cytosol)
   Genes: Eggerthella_lenta_DSM11863.CDS.163 or Eggerthella_lenta_DSM11863.CDS.163_CDS

Cyanoamino acid metabolism
1. (Z)-phenylacetaldehyde-oxime hydro-lyase (PACALDOHL)
   (Z)-Phenylacetaldehyde oxime <-> Benzyl cyanide + H2O  (cytosol)
   Genes: Eggerthella_lenta_DSM11863.CDS.1330_CDS or Eggerthella_lenta_DSM11863.CDS.1330

Aminophosphonate metabolism
1. phosphonoacetaldehyde hydrolase (PACTH)
   H2O + Phosphonoacetaldehyde -> acetaldehyde + phosphate  (cytosol)
   Genes: Eggerthella_lenta_DSM11863.CDS.1119 or Eggerthella_lenta_DSM11863.CDS.1119_CDS

Oxidative phosphorylation
1. Inorganic Diphosphatase (PPA), EC 3.6.1.1
   H2O + Diphosphate -> H+ + 2 phosphate  (cytosol)
   Genes: Eggerthella_lenta_DSM11863.CDS.2211 or Eggerthella_lenta_DSM11863.CDS.2211_CDS

Carbon fixation in photosynthetic organisms
1. Sedoheptulose 1,7-bisphosphate 1-phosphohydrolase (S17BPH)
   H2O + Sedoheptulose 1,7-bisphosphate -> phosphate + Sedoheptulose 7-phosphate  (cytosol)
   Genes: Eggerthella_lenta_DSM11863.CDS.872 or Eggerthella_lenta_DSM11863.CDS.872_CDS

Isoquinoline alkaloid biosynthesis
1. S-Adenosyl-L-methionine:unsaturated-phospholipid methyltransferase (SALMMT)
   S-Adenosyl-L-methionine + Phospholipid olefinic fatty acid <-> S-Adenosyl-L-homocysteine + H+ + Phospholipid methylene fatty acid  (cytosol)
   Genes: Eggerthella_lenta_DSM11863.CDS.3076_CDS or Eggerthella_lenta_DSM11863.CDS.3076

Selenoamino acid metabolism
1. Selenophosphate Synthase (SELNPS), EC 2.7.9.3
   ATP + H2O + Selenide -> AMP + phosphate + Selenophosphate  (cytosol)
   Genes: Eggerthella_lenta_DSM11863.CDS.328_CDS or Eggerthella_lenta_DSM11863.CDS.327_CDS or Eggerthella_lenta_DSM11863.CDS.327 or Eggerthella_lenta_DSM11863.CDS.328

Taurine and hypotaurine metabolism
1. L-arginine:taurine amidinotransferase (TAUAT)
   L-arginine + Taurine <-> Ornithine + Taurocyamine  (cytosol)
   Genes: Eggerthella_lenta_DSM11863.CDS.2651_CDS or Eggerthella_lenta_DSM11863.CDS.2651

ROS detoxification
1. hydrogen peroxide reductase (thioredoxin) (THIORDXi), EC 1.11.1.15, 1.11.1.16
   Hydrogen peroxide + Reduced thioredoxin -> 2 H2O + Oxidized thioredoxin  (cytosol)
   Genes: Eggerthella_lenta_DSM11863.CDS.2918 or Eggerthella_lenta_DSM11863.CDS.2918_CDS
2. Hydrogen-Peroxide:Hydrogen-Peroxide Oxidoreductase Ec:1.11.1.6 (r0010)
   2 Hydrogen peroxide -> 2 H2O + O2  (cytosol)
   Genes: (Eggerthella_lenta_DSM11863.CDS.3286_CDS or Eggerthella_lenta_DSM11863.CDS.3286) or (Eggerthella_lenta_DSM11863.CDS.3286 or Eggerthella_lenta_DSM11863.CDS.3286_CDS)

Bile acid synthesis
1. Alcohol Dehydrogenase Bile Acid Biosynthesis (r0739)
   NAD+ + 5beta-cholestane-3alpha,7alpha,26-triol <-> H+ + NADH + 3alpha,7alpha-dihydroxy-5beta-cholestan-26-al  (cytosol)
   Genes: Eggerthella_lenta_DSM11863.CDS.3035_CDS or Eggerthella_lenta_DSM11863.CDS.3035